# Cardiolipin Biosynthesis CL(22:5(4Z,7Z,10Z,13Z,16Z)/18:0/16:1(9Z)/22:6(4Z,7Z,10Z,13Z,16Z,19Z)) (SMP0238912)

Organism: Homo sapiens
Category: Metabolite Pathway / Metabolic

## Summary
Cardiolipin (CL) is an important component of the inner mitochondrial membrane where it constitutes about 20% of the total lipid composition. It is essential for the optimal function of numerous enzymes that are involved in mitochondrial energy metabolism (Wikipedia). Cardiolipin biosynthesis occurs mainly in the mitochondria, but there also exists an alternative synthesis route for CDP-diacylglycerol that takes place in the endoplasmic reticulum. This second route may supplement this pathway. All membrane-localized enzymes are coloured dark green in the image. First, dihydroxyacetone phosphate (or glycerone phosphate) from glycolysis is used by the cytosolic enzyme glycerol-3-phosphate dehydrogenase [NAD(+)] to synthesize sn-glycerol 3-phosphate. Second, the mitochondrial outer membrane enzyme glycerol-3-phosphate acyltransferase esterifies an acyl-group to the sn-1 position of sn-glycerol 3-phosphate to form 1-acyl-sn-glycerol 3-phosphate (lysophosphatidic acid or LPA). Third, the enzyme 1-acyl-sn-glycerol-3-phosphate acyltransferase converts LPA into phosphatidic acid (PA or 1,2-diacyl-sn-glycerol 3-phosphate) by esterifying an acyl-group to the sn-2 position of the glycerol backbone. PA is then transferred to the inner mitochondrial membrane to continue cardiolipin synthesis. Fourth, magnesium-dependent phosphatidate cytidylyltransferase catalyzes the conversion of PA into CDP-diacylglycerol. Fifth, CDP-diacylglycerol--glycerol-3-phosphate 3-phosphatidyltransferase synthesizes phosphatidylglycerophosphate (PGP). Sixth, phosphatidylglycerophosphatase and protein-tyrosine phosphatase dephosphorylates PGP to form phosphatidylglycerol (PG). Last, cardiolipin synthase catalyzes the synthesis of cardiolipin by transferring a phosphatidyl group from a second CDP-diacylglycerol to PG. It requires a divalent metal cation cofactor.

## Reactions among these elements
1. Dihydroxyacetone phosphate + NADH => Glycerol 3-phosphate + NAD; enzyme: Glycerol-3-phosphate dehydrogenase [NAD(+)], cytoplasmic (GPD1)
2. Osbondoyl-CoA + Glycerol 3-phosphate => Coenzyme A + LysoPA(22:5(4Z,7Z,10Z,13Z,16Z)/0:0); enzyme: Glycerol-3-phosphate acyltransferase (GPAM)
3. LysoPA(22:5(4Z,7Z,10Z,13Z,16Z)/0:0) + Stearoyl-CoA => PA(22:5(4Z,7Z,10Z,13Z,16Z)/18:0) + Coenzyme A; enzyme: 1-Acyl-sn-glycerol-3-phosphate acyltransferase epsilon (AGPAT5)
4. Cytidine triphosphate + PA(22:5(4Z,7Z,10Z,13Z,16Z)/18:0) => Pyrophosphate + CDP-DG(22:5(4Z,7Z,10Z,13Z,16Z)/18:0); enzyme: Phosphatidate cytidylyltransferase 2 (CDS2)
5. CDP-DG(22:5(4Z,7Z,10Z,13Z,16Z)/18:0) + Glycerol 3-phosphate => PGP(22:5(4Z,7Z,10Z,13Z,16Z)/18:0) + Cytidine monophosphate; enzyme: CDP-diacylglycerol--glycerol-3-phosphate 3-phosphatidyltransferase, mitochondrial (PGS1)

## Proteins
Glycerol-3-phosphate dehydrogenase [NAD(+)], cytoplasmic (GPD1, P21695); 1-Acyl-sn-glycerol-3-phosphate acyltransferase epsilon (AGPAT5, Q9NUQ2); Phosphatidate cytidylyltransferase 2 (CDS2, O95674); CDP-diacylglycerol--glycerol-3-phosphate 3-phosphatidyltransferase, mitochondrial (PGS1, Q32NB8); Phosphatidylglycerophosphatase and protein-tyrosine phosphatase 1 (PTPMT1, Q8WUK0); Cardiolipin synthase (CRLS1, Q9UJA2); Glycerol-3-phosphate acyltransferase

## Genes in the diagram
GPAM

## Metabolites
CDP-DG(16:1(9Z)/22:6(4Z,7Z,10Z,13Z,16Z,19Z)); CDP-DG(22:5(4Z,7Z,10Z,13Z,16Z)/18:0); Coenzyme A; Cytidine monophosphate; Cytidine triphosphate; Dihydroxyacetone phosphate; Glycerol 3-phosphate; Hydrogen Ion; LysoPA(22:5(4Z,7Z,10Z,13Z,16Z)/0:0); NAD; NADH; Osbondoyl-CoA; PA(22:5(4Z,7Z,10Z,13Z,16Z)/18:0); PG(16:0/16:0); PGP(22:5(4Z,7Z,10Z,13Z,16Z)/18:0); Phosphate; Pyrophosphate; Stearoyl-CoA; Water

## References
PMID 16678169, PMID 21173190, PMID 22409430, PMID 18238778, PMID 16460752, PMID 24549054, PMID 7772607, PMID 14702039, PMID 17974005